cellulose degradation II (fungi) in Treponema bryantii NK4A124
Subsystem of Treponema_bryantii_NK4A124_[TrebryNK4A124_FD]-draft (thh32/MiMiC2), a genome-scale metabolic model of Treponema bryantii NK4A124. It holds 14 reactions and 2 genes.

1. cellobiose glucohydrolase, EC 3.2.1.21
   H2O + CELB -> 2 beta-D-Glucose  (cytosol)
   Genes: scaffold00005_207680_209635 or scaffold00010_43804_41945

2. cellobiose glucohydrolase, EC 3.2.1.21
   H2O + CELB -> 2 D-Glucose  (cytosol)
   Genes: scaffold00005_207680_209635 or scaffold00010_43804_41945

3. beta-glucosidase (methyl-alpha-D-glucoside), EC 3.2.1.21
   H2O + alpha-Methyl-D-glucoside <-> D-Glucose + Methanol  (cytosol)
   Genes: scaffold00005_207680_209635 or scaffold00010_43804_41945

4. beta-glucosidase, EC 3.2.1.21
   H2O + beta-Methylglucoside <-> D-Glucose + Methanol  (cytosol)
   Genes: scaffold00005_207680_209635 or scaffold00010_43804_41945

5. beta-D-Glucosyl-2-coumarinate glucohydrolase, EC 3.2.1.21
   H2O + beta-D-Glucosyl-2-coumarinate -> D-Glucose + 2-Coumarinate  (cytosol)
   Genes: scaffold00005_207680_209635 or scaffold00010_43804_41945

6. D-Glucoside glucohydrolase, EC 3.2.1.21
   H2O + D-Glucoside -> D-Glucose + ROH  (cytosol)
   Genes: scaffold00005_207680_209635 or scaffold00010_43804_41945

7. Cyanoglycoside glucohydrolase, EC 3.2.1.21
   H2O + Cyanoglycoside -> D-Glucose + Cyanohydrin  (cytosol)
   Genes: scaffold00005_207680_209635 or scaffold00010_43804_41945

8. cellobiose glucohydrolase, EC 3.2.1.21
   H2O + beta-Cellobiose -> 2 beta-D-Glucose  (cytosol)
   Genes: scaffold00005_207680_209635 or scaffold00010_43804_41945

9. cellobiose glucohydrolase, EC 3.2.1.21
   H2O + alpha-Cellobiose -> 2 ALPHA-D-GLUCOSE  (cytosol)
   Genes: scaffold00005_207680_209635 or scaffold00010_43804_41945

10. Cyanoglycoside glucohydrolase, EC 3.2.1.21
   H2O + Cyanoglycoside -> beta-D-Glucose + Cyanohydrin  (cytosol)
   Genes: scaffold00005_207680_209635 or scaffold00010_43804_41945

11. Cyanoglycoside glucohydrolase, EC 3.2.1.21
   H2O + Cyanoglycoside -> Cyanohydrin + ALPHA-D-GLUCOSE  (cytosol)
   Genes: scaffold00005_207680_209635 or scaffold00010_43804_41945

12. beta-D-Glucosyl-2-coumarinate glucohydrolase, EC 3.2.1.21
   H2O + beta-D-Glucosyl-2-coumarinate -> beta-D-Glucose + 2-Coumarinate  (cytosol)
   Genes: scaffold00005_207680_209635 or scaffold00010_43804_41945

13. beta-D-Glucosyl-2-coumarinate glucohydrolase, EC 3.2.1.21
   H2O + beta-D-Glucosyl-2-coumarinate -> 2-Coumarinate + ALPHA-D-GLUCOSE  (cytosol)
   Genes: scaffold00005_207680_209635 or scaffold00010_43804_41945

14. 1,4-beta-D-Glucan glucohydrolase, EC 3.2.1.21
   H2O + Cellulose -> beta-D-Glucose  (cytosol)
   Genes: scaffold00005_207680_209635 or scaffold00010_43804_41945